model_modified (SysBioChalmers/EnzymeConstrained_humanModels): Fatty acid elongation (odd-chain)
Organism: Homo sapiens
12 reactions and 15 genes.

- H+ + heptadecanoyl-CoA + malonyl-CoA => 3-oxononadecanoyl-CoA + CO2 + CoA in the cytosol. Very-Long-Chain 3-Oxoacyl Coenzyme A Synthase (EC 2.3.1.199), encoded by ELOVL5 or ELOVL1 or ELOVL4 or ELOVL3 or ELOVL7 or ELOVL6 or ELOVL2. PMID 10479480.
- 3-oxononadecanoyl-CoA + H+ + NADPH => 3-hydroxynonadecanoyl-CoA + NADP+ in the cytosol. Very-Long-Chain 3-Oxoacyl Coenzyme A Reductase (EC 1.1.1.330), encoded by HSD17B12. PMID 10479480.
- 3-hydroxynonadecanoyl-CoA => (2E)-nonadecenoyl-CoA + H2O in the cytosol. Very-Long-Chain (3R)-3-Hydroxyacyl Coenzyme A Dehydratase (EC 4.2.1.134), encoded by HACD3 or HIGD2A or HACD1 or HACD4 or HACD2. PMID 10479480.
- (2E)-nonadecenoyl-CoA + H+ + NADPH => NADP+ + nonadecanoyl-CoA in the cytosol. Very-Long-Chain Enoyl Coenzyme A Reductase (EC 1.3.1.93), encoded by TECR or TECRL. PMID 10479480.
- H+ + malonyl-CoA + nonadecanoyl-CoA => 3-oxoheneicosanoyl-CoA + CO2 + CoA in the cytosol. Very-Long-Chain 3-Oxoacyl Coenzyme A Synthase (EC 2.3.1.199), encoded by ELOVL5 or ELOVL1 or ELOVL4 or ELOVL3 or ELOVL7 or ELOVL6 or ELOVL2. PMID 10479480.
- 3-oxoheneicosanoyl-CoA + H+ + NADPH => 3-hydroxyheneicosanoyl-CoA + NADP+ in the cytosol. Very-Long-Chain 3-Oxoacyl Coenzyme A Reductase (EC 1.1.1.330), encoded by HSD17B12. PMID 10479480.
- 3-hydroxyheneicosanoyl-CoA => (2E)-heneicosenoyl-CoA + H2O in the cytosol. Very-Long-Chain (3R)-3-Hydroxyacyl Coenzyme A Dehydratase (EC 4.2.1.134), encoded by HACD3 or HIGD2A or HACD1 or HACD4 or HACD2. PMID 10479480.
- (2E)-heneicosenoyl-CoA + H+ + NADPH => heneicosanoyl-CoA + NADP+ in the cytosol. Very-Long-Chain Enoyl Coenzyme A Reductase (EC 1.3.1.93), encoded by TECR or TECRL. PMID 10479480.
- H+ + heneicosanoyl-CoA + malonyl-CoA => 3-oxotricosanoyl-CoA + CO2 + CoA in the cytosol. Very-Long-Chain 3-Oxoacyl Coenzyme A Synthase (EC 2.3.1.199), encoded by ELOVL5 or ELOVL1 or ELOVL4 or ELOVL3 or ELOVL7 or ELOVL6 or ELOVL2. PMID 10479480.
- 3-oxotricosanoyl-CoA + H+ + NADPH => 3-hydroxytricosanoyl-CoA + NADP+ in the cytosol. Very-Long-Chain 3-Oxoacyl Coenzyme A Reductase (EC 1.1.1.330), encoded by HSD17B12. PMID 10479480.
- 3-hydroxytricosanoyl-CoA => (2E)-tricosenoyl-CoA + H2O in the cytosol. Very-Long-Chain (3R)-3-Hydroxyacyl Coenzyme A Dehydratase (EC 4.2.1.134), encoded by HACD3 or HIGD2A or HACD1 or HACD4 or HACD2. PMID 10479480.
- (2E)-tricosenoyl-CoA + H+ + NADPH => NADP+ + tricosanoyl-CoA in the cytosol. Very-Long-Chain Enoyl Coenzyme A Reductase (EC 1.3.1.93), encoded by TECR. PMID 10479480.

Genes: ELOVL5, ELOVL1, ELOVL4, ELOVL3, ELOVL7, ELOVL6, ELOVL2, HSD17B12, HACD3, HIGD2A, HACD1, HACD4, HACD2, TECR, TECRL